Cardiolipin Biosynthesis CL(i-14:0/16:0/i-18:0/18:2(9Z,11Z)) (PW237578)

Organism: Homo sapiens
Category: Metabolic

Description
Cardiolipin (CL) is an important component of the inner mitochondrial membrane where it constitutes about 20% of the total lipid composition. It is essential for the optimal function of numerous enzymes that are involved in mitochondrial energy metabolism (Wikipedia). Cardiolipin biosynthesis occurs mainly in the mitochondria, but there also exists an alternative synthesis route for CDP-diacylglycerol that takes place in the endoplasmic reticulum. This second route may supplement this pathway. All membrane-localized enzymes are coloured dark green in the image. First, dihydroxyacetone phosphate (or glycerone phosphate) from glycolysis is used by the cytosolic enzyme glycerol-3-phosphate dehydrogenase [NAD(+)] to synthesize sn-glycerol 3-phosphate. Second, the mitochondrial outer membrane enzyme glycerol-3-phosphate acyltransferase esterifies an acyl-group to the sn-1 position of sn-glycerol 3-phosphate to form 1-acyl-sn-glycerol 3-phosphate (lysophosphatidic acid or LPA). Third, the enzyme 1-acyl-sn-glycerol-3-phosphate acyltransferase converts LPA into phosphatidic acid (PA or 1,2-diacyl-sn-glycerol 3-phosphate) by esterifying an acyl-group to the sn-2 position of the glycerol backbone. PA is then transferred to the inner mitochondrial membrane to continue cardiolipin synthesis. Fourth, magnesium-dependent phosphatidate cytidylyltransferase catalyzes the conversion of PA into CDP-diacylglycerol. Fifth, CDP-diacylglycerol--glycerol-3-phosphate 3-phosphatidyltransferase synthesizes phosphatidylglycerophosphate (PGP). Sixth, phosphatidylglycerophosphatase and protein-tyrosine phosphatase dephosphorylates PGP to form phosphatidylglycerol (PG). Last, cardiolipin synthase catalyzes the synthesis of cardiolipin by transferring a phosphatidyl group from a second CDP-diacylglycerol to PG. It requires a divalent metal cation cofactor.

Reactions among these elements
1. Dihydroxyacetone phosphate + NADH => Glycerol 3-phosphate + NAD; enzyme: Glycerol-3-phosphate dehydrogenase [NAD(+)], cytoplasmic (GPD1)
2. Isotetradecanoyl-CoA + Glycerol 3-phosphate => Coenzyme A + LysoPA(i-14:0/0:0); enzyme: Glycerol-3-phosphate acyltransferase (GPAM)

Proteins
Glycerol-3-phosphate dehydrogenase [NAD(+)], cytoplasmic (GPD1, P21695); 1-Acyl-sn-glycerol-3-phosphate acyltransferase epsilon (AGPAT5, Q9NUQ2); Phosphatidate cytidylyltransferase 2 (CDS2, O95674); CDP-diacylglycerol--glycerol-3-phosphate 3-phosphatidyltransferase, mitochondrial (PGS1, Q32NB8); Phosphatidylglycerophosphatase and protein-tyrosine phosphatase 1 (PTPMT1, Q8WUK0); Cardiolipin synthase (CRLS1, Q9UJA2); Glycerol-3-phosphate acyltransferase

Genes in the diagram
GPAM

Metabolites
CDP-DG(i-18:0/18:2(9Z,11Z)); Coenzyme A; Cytidine monophosphate; Cytidine triphosphate; Dihydroxyacetone phosphate; Glycerol 3-phosphate; Hydrogen Ion; Isotetradecanoyl-CoA; LysoPA(i-14:0/0:0); NAD; NADH; PG(16:0/16:0); Phosphate; Pyrophosphate; Water

References
PMID 16678169, PMID 21173190, PMID 22409430, PMID 18238778, PMID 16460752